A KEGG organism pathway
Organism: Enterobacter cloacae GGT036 (Prokaryotes > Bacteria > Enterobacteria > Enterobacter)
Projected from a reference pathway through KEGG orthologs, so not all of it need apply to this organism.

## Reactions
Malonyl-CoA + Acyl-carrier protein => Malonyl-[acyl-carrier protein]. Malonyl-CoA + Acyl-carrier protein <=> CoA + Malonyl-[acyl-carrier protein] (R01626, EC 2.3.1.39). Catalysed by [acyl-carrier-protein] S-malonyltransferase: EC036_16500.
Apo-[acyl-carrier protein] => Acyl-carrier protein. CoA + Apo-[acyl-carrier protein] <=> Adenosine 3',5'-bisphosphate + Acyl-carrier protein (R01625, EC 2.7.8.7). Catalysed by holo-[acyl-carrier protein] synthase: EC036_33270; enterobactin synthetase component D / holo-[acyl-carrier protein] synthase: EC036_11430.

## Other genes on the map
/: holo-[acyl-carrier protein] synthase [EC:6.3.2.14 2.7.8.7]
EC036_16520: acyl carrier protein [K02078]

Name of this pathway: Mycolic acid biosynthesis - Enterobacter cloacae GGT036
KEGG pathway eclg00074
Class: Metabolism > Lipid metabolism
